One subsystem of Escherichia coli str. K-12 substr. MG1655 (brsynth/rpExtractSink), a genome-scale metabolic model of Escherichia coli K-12: 4 reactions and 5 genes.
The model file names no subsystems; reactions are grouped by the subsystem or pathway that their identifiers have in BiGG, VMH, KEGG or MetaCyc, so a group may be only a fragment of its pathway.

- H2O + (2E)-butenoyl-CoA ⇌ (3S)-hydroxybutanoyl-CoA in the cytoplasm. R2460D271 (EC 4.2.1.150, 4.2.1.17, 4.2.1.55), encoded by FADB_ECOLI or FADJ_ECOLI.
- (3S)-hydroxybutanoyl-CoA + NAD(+) → H(+) + NADH + acetoacetyl-CoA in the cytoplasm. RDE884053 (EC 1.1.1.35), encoded by FADB_ECOLI or FADJ_ECOLI.
- CoA + acetoacetyl-CoA ⇌ 2 acetyl-CoA in the cytoplasm. R43732CB3_1 (EC 2.3.1.9), encoded by ATOB_ECOLI.
- CoA + acetoacetyl-CoA → 2 acetyl-CoA in the cytoplasm. R43732CB3_2 (EC 2.3.1.9), encoded by FADA_ECOLI or FADI_ECOLI.

Subsystem: metacyc:glutaryl-CoA degradation